De Novo Triacylglycerol Biosynthesis TG(18:3(9Z,12Z,15Z)/22:4(7Z,10Z,13Z,16Z)/22:6(4Z,7Z,10Z,13Z,16Z,19Z)) (SMP0067245, PW068255)

Organism: Mus musculus
Category: Metabolic

Summary:
A triglyceride (TG, triacylglycerol, TAG, or triacylglyceride) is an ester derived from glycerol and three fatty acids. Triglycerides are the main constituents of body fat in humans and other animals, as well as vegetable fat. They are also present in the blood to enable the bidirectional transference of adipose fat and blood glucose from the liver, and are a major component of human skin oils (Wikipedia). De novo biosynthesis of triglycerides is also known as the phosphatidic acid pathway, and it is mainly associated with the liver and adipose tissue. All membrane-localized enzymes are coloured dark green in the image. First, dihydroxyacetone phosphate (or glycerone phosphate) from glycolysis is used by the cytosolic enzyme glycerol-3-phosphate dehydrogenase [NAD(+)] to synthesize sn-glycerol 3-phosphate. Second, the mitochondrial outer membrane enzyme glycerol-3-phosphate acyltransferase esterifies an acyl-group to the sn-1 position of sn-glycerol 3-phosphate to form 1-acyl-sn-glycerol 3-phosphate (lysophosphatidic acid or LPA). The next three steps are localized to the endoplasmic reticulum membrane. The enzyme 1-acyl-sn-glycerol-3-phosphate acyltransferase converts LPA into phosphatidic acid (1,2-diacyl-sn-glycerol 3-phosphate) by esterifying an acyl-group to the sn-2 position of the glycerol backbone. Next, magnesium-dependent phosphatidate phosphatase catalyzes the conversion of phosphatidic acid into diacylglycerol. Last, the enzyme diacylglycerol O-acyltransferase synthesizes triacylglycerol from diacylglycerol and a fatty acyl-CoA.

Proteins:
Diacylglycerol O-acyltransferase 1 (Dgat1, Q9Z2A7); Glycerol-3-phosphate acyltransferase 1, mitochondrial (Gpam, Q61586); Phosphatidate phosphatase LPIN1 (Lpin1, Q91ZP3); 1-acyl-sn-glycerol-3-phosphate acyltransferase beta (Agpat2, Q8K3K7); Glycerol-3-phosphate dehydrogenase [NAD(+)], cytoplasmic (Gpd1, P13707)

Metabolites:
Adrenoyl-CoA; Coenzyme A; DG(18:3(9Z,12Z,15Z)/22:4(7Z,10Z,13Z,16Z)/0:0); Dihydroxyacetone phosphate; Docosahexaenoyl-CoA; Glycerol 3-phosphate; Hydrogen Ion; LPA(18:3(9Z,12Z,15Z)/0:0); NAD; NADH; PA(18:3(9Z,12Z,15Z)/22:4(7Z,10Z,13Z,16Z)); Phosphate; TG(18:3(9Z,12Z,15Z)/22:4(7Z,10Z,13Z,16Z)/22:6(4Z,7Z,10Z,13Z,16Z,19Z)); Water; alpha-Linolenoyl-CoA

Reactions and transport:
1. NADH + Dihydroxyacetone phosphate + Hydrogen Ion => NAD + Glycerol 3-phosphate; catalysed by Glycerol-3-phosphate dehydrogenase [NAD(+)], cytoplasmic (Gpd1)
2. alpha-Linolenoyl-CoA + Glycerol 3-phosphate => Coenzyme A + LPA(18:3(9Z,12Z,15Z)/0:0); catalysed by Glycerol-3-phosphate acyltransferase 1, mitochondrial (Gpam)
3. Transport: LPA(18:3(9Z,12Z,15Z)/0:0) [Mitochondrial Outer Membrane] => LPA(18:3(9Z,12Z,15Z)/0:0) [Endoplasmic Reticulum Membrane]
4. LPA(18:3(9Z,12Z,15Z)/0:0) + Adrenoyl-CoA => Coenzyme A + PA(18:3(9Z,12Z,15Z)/22:4(7Z,10Z,13Z,16Z)); catalysed by 1-acyl-sn-glycerol-3-phosphate acyltransferase beta (Agpat2)
5. Water + PA(18:3(9Z,12Z,15Z)/22:4(7Z,10Z,13Z,16Z)) => DG(18:3(9Z,12Z,15Z)/22:4(7Z,10Z,13Z,16Z)/0:0) + Phosphate; catalysed by Phosphatidate phosphatase LPIN1 (Lpin1)
6. Docosahexaenoyl-CoA + DG(18:3(9Z,12Z,15Z)/22:4(7Z,10Z,13Z,16Z)/0:0) => Coenzyme A + TG(18:3(9Z,12Z,15Z)/22:4(7Z,10Z,13Z,16Z)/22:6(4Z,7Z,10Z,13Z,16Z,19Z)); catalysed by Diacylglycerol O-acyltransferase 1 (Dgat1)

Linked pathways:
Glycolysis via Dihydroxyacetone phosphate